One subsystem of Serratia_liquefaciens_S45_bc45__testmultiplegenomes_RAST_fbamodel_SEED_model (TheMEMOLab/SalmonMicrobialGenomeAtlas_SMGA), a genome-scale metabolic model of Serratia liquefaciens: 6 reactions and 9 genes.
The model file names no subsystems; reactions are grouped by the subsystem or pathway that their identifiers have in BiGG, VMH, KEGG or MetaCyc, so a group may be only a fragment of its pathway.

1. sn-Glycero-3-phosphocholine glycerophosphohydrolase, EC 3.1.4.2, 3.1.4.46
   H2O + Glycerophosphocholine → H+ + Glycerol-3-phosphate + Choline  (cytosol_0)
   Genes: Serratia_liquefaciens_S45_bc45__testmultiplegenomes.RAST.CDS.955 or Serratia_liquefaciens_S45_bc45__testmultiplegenomes.RAST.CDS.1674 or Serratia_liquefaciens_S45_bc45__testmultiplegenomes.RAST.CDS.1673

2. sn-Glycerol-3-phosphate:NADP+ 2-oxidoreductase, EC 1.1.1.94
   NADP + Glycerol-3-phosphate ⇌ NADPH + H+ + Glycerone-phosphate  (cytosol_0)
   Genes: Serratia_liquefaciens_S45_bc45__testmultiplegenomes.RAST.CDS.2037

3. sn-Glycerol-3-phosphate:NAD+ 2-oxidoreductase, EC 1.1.1.8, 1.1.1.94
   NAD + Glycerol-3-phosphate ⇌ NADH + H+ + Glycerone-phosphate  (cytosol_0)
   Genes: Serratia_liquefaciens_S45_bc45__testmultiplegenomes.RAST.CDS.2037

4. sn-Glycerol-3-phosphate:(acceptor) 2-oxidoreductase, EC 1.1.5.3, 1.1.99.5
   FAD + H+ + Glycerol-3-phosphate ⇌ Glycerone-phosphate + FADH2  (cytosol_0)
   Genes: Serratia_liquefaciens_S45_bc45__testmultiplegenomes.RAST.CDS.1718 or Serratia_liquefaciens_S45_bc45__testmultiplegenomes.RAST.CDS.1717 or Serratia_liquefaciens_S45_bc45__testmultiplegenomes.RAST.CDS.2200

5. sn-Glycero-3-phosphoethanolamine glycerophosphohydrolase, EC 3.1.4.2, 3.1.4.46
   H2O + Glycerophosphoethanolamine → H+ + Glycerol-3-phosphate + Aminoethanol  (cytosol_0)
   Genes: Serratia_liquefaciens_S45_bc45__testmultiplegenomes.RAST.CDS.1674 or Serratia_liquefaciens_S45_bc45__testmultiplegenomes.RAST.CDS.955 or Serratia_liquefaciens_S45_bc45__testmultiplegenomes.RAST.CDS.1673

6. ethanolamine ammonia lyase acetaldehyde forming, EC 4.3.1.7
   Aminoethanol → NH3 + Acetaldehyde  (cytosol_0)
   Genes: Serratia_liquefaciens_S45_bc45__testmultiplegenomes.RAST.CDS.3411 or Serratia_liquefaciens_S45_bc45__testmultiplegenomes.RAST.CDS.3410

Subsystem: Glycerophospholipid metabolism